ATP-driven transport in an organism or community that the file does not name
Subsystem of SRR9206445.asm1 (Gibbons-Lab/2021_microbiome_course_data), a genome-scale metabolic model of an organism or community that the file does not name. It holds 10 reactions and 7 genes.
The model file names no subsystems; reactions are grouped by the subsystem or pathway that their identifiers have in BiGG, VMH, KEGG or MetaCyc, so a group may be only a fragment of its pathway.

reaction | equation | compartment | EC | gene rule | PMID
ARGabc: L-arginine transport via ABC system | L-Arginine [extracellular space] + ATP [cytosol] + H2O [cytosol] => ADP [cytosol] + L-Arginine [cytosol] + H+ [cytosol] + Phosphate [cytosol] | several | 3.6.3.21 | k141_103_61 or k141_130_96 or k141_58_53 or k141_66_14 | -
ASNabc: L-asparagine transport via ABC system | L-Asparagine [extracellular space] + ATP [cytosol] + H2O [cytosol] => ADP [cytosol] + L-Asparagine [cytosol] + H+ [cytosol] + Phosphate [cytosol] | several | - | k141_103_61 or k141_130_96 or k141_66_14 | -
GLYabc: Glycine transport via ABC system | ATP [cytosol] + Glycine [extracellular space] + H2O [cytosol] => ADP [cytosol] + Glycine [cytosol] + H+ [cytosol] + Phosphate [cytosol] | several | - | k141_103_61 or k141_130_96 or k141_66_14 | -
LYSabc: L-lysine transport via ABC system | ATP [cytosol] + H2O [cytosol] + L-Lysine [extracellular space] => ADP [cytosol] + H+ [cytosol] + L-Lysine [cytosol] + Phosphate [cytosol] | several | 3.6.3.21 | k141_103_61 or k141_130_96 or k141_66_14 | -
NAabc | ATP [cytosol] + H2O [cytosol] + Sodium [extracellular space] => ADP [cytosol] + H+ [cytosol] + Sodium [cytosol] + Phosphate [cytosol] | several | - | k141_45_31 or k141_57_59 | -
PHEabc | ATP [cytosol] + H2O [cytosol] + L-Phenylalanine [extracellular space] => ADP [cytosol] + H+ [cytosol] + L-Phenylalanine [cytosol] + Phosphate [cytosol] | several | - | k141_103_61 or k141_130_96 or k141_66_14 | -
SERabc: L-serine transport via ABC system | ATP [cytosol] + H2O [cytosol] + L-Serine [extracellular space] => ADP [cytosol] + H+ [cytosol] + Phosphate [cytosol] + L-Serine [cytosol] | several | - | k141_103_61 or k141_130_96 or k141_66_14 | -
THRabc: L-threonine transport via ABC system | ATP [cytosol] + H2O [cytosol] + L-Threonine [extracellular space] => ADP [cytosol] + H+ [cytosol] + Phosphate [cytosol] + L-Threonine [cytosol] | several | - | k141_103_61 or k141_130_96 or k141_66_14 or k141_69_7 | -
TRPabc | ATP [cytosol] + H2O [cytosol] + L-Tryptophan [extracellular space] => ADP [cytosol] + H+ [cytosol] + Phosphate [cytosol] + L-Tryptophan [cytosol] | several | - | k141_103_61 or k141_130_96 or k141_66_14 | -
TYRabc | ATP [cytosol] + H2O [cytosol] + L-Tyrosine [extracellular space] => ADP [cytosol] + H+ [cytosol] + Phosphate [cytosol] + L-Tyrosine [cytosol] | several | - | k141_103_61 or k141_130_96 or k141_66_14 | -

Genes: k141_103_61, k141_130_96, k141_58_53, k141_66_14, k141_45_31, k141_57_59, k141_69_7